GCA_013304445.1 (dienerlab/2026_strain_course): polyphosphate metabolism
Organism: an organism or community that the file does not name
3 reactions and 1 gene.

1. polyphosphate kinase (rxn00104_c0), EC 2.7.4.1
   PPi + ATP <=> ADP + Triphosphate  (cytosol)
   Genes: JAAITA010000001_1_245

2. Guanosine 3'-diphosphate 5'-triphosphate 5'-phosphohydrolase (rxn02449_c0), EC 3.6.1.40
   H2O + Guanosine 5'-triphosphate,3'-diphosphate => Phosphate + H+ + Guanosine 3',5'-bis(diphosphate)  (cytosol)

3. polyphosphate kinase (rxn09176_c0), EC 2.7.4.1
   Phosphate + ATP => PPi + ADP  (cytosol)
   Genes: JAAITA010000001_1_245